Pathway: Cell cycle - Caulobacter - Brucella sp. JSBI001
KEGG pathway bruc04112
Organism: Brucella sp. JSBI001 (Prokaryotes > Bacteria > Alphaproteobacteria > Brucella)
Projected from a reference pathway through KEGG orthologs, so not all of it need apply to this organism.
Only part of this genome's gene assignments is listed here.
Class: Cellular Processes > Cell growth and death

Interactions and regulation (reference wiring, genes placed by orthology):
- Key: -> activation, -| inhibition, => induced expression, =| repressed expression, --- binding, -+- dissociation, ..> indirect effect, -/- lost interaction, ... state change.
- clpX -| ctrA
- ctrA => ftsZ; ftsA; ftsW; murG

Genes:
- lon (LJ361_05890): ATP-dependent Lon protease [K01338; EC 3.4.21.53]
- dnaA (LJ361_00005): chromosomal replication initiator protein [K02313]
- murG (LJ361_17585): UDP-N-acetylglucosamine--N-acetylmuramyl-(pentapeptide) pyrophosphoryl-undecaprenol N-acetylglucosamine transferase [K02563; EC 2.4.1.227]
- ftsZ (LJ361_17555): cell division protein FtsZ [K03531]
- clpX (LJ361_05885): ATP-dependent Clp protease ATP-binding subunit ClpX [K03544]
- ftsW (LJ361_17590): peptidoglycan glycosyltransferase [K03588; EC 2.4.99.28]
- ftsA (LJ361_17560): cell division protein FtsA [K03590]
- LJ361_03320: ATP-binding protein [K07716; EC 2.7.13.3]
- rseP (LJ361_16225): regulator of sigma E protease [K11749; EC 3.4.24.-]
- ctrA (LJ361_18470): two-component system, cell cycle response regulator CtrA [K13584]
- LJ361_15775: response regulator [K13587; EC 2.7.13.3]
